One subsystem of GCA_002222615.2 (dienerlab/2026_strain_course), a genome-scale metabolic model of an organism or community that the file does not name: 6 reactions and 1 gene.

1. L-Glutamate 5-semialdehyde:NAD+ oxidoreductase, EC 1.2.1.88
   H2O + NAD + L-Glutamate5-semialdehyde → 2 H+ + NADH + L-Glutamate  (cytosol)
   Genes: CP022412_2_634
   KEGG R00245; MetaNetX MNXR103352

2. (S)-1-pyrroline-5-carboxylate:NAD+ oxidoreductase, EC 1.2.1.88
   2 H2O + NAD + 1-Pyrroline-5-carboxylate → H+ + NADH + L-Glutamate  (cytosol)
   Genes: CP022412_2_634
   KEGG R00707; MetaNetX MNXR102301

3. (S)-1-pyrroline-5-carboxylate:NADP+ oxidoreductase, EC 1.2.1.88
   2 H2O + NADP + 1-Pyrroline-5-carboxylate → H+ + NADPH + L-Glutamate  (cytosol)
   Genes: CP022412_2_634
   KEGG R00708; MetaNetX MNXR106651

4. L-1-Pyrroline-3-hydroxy-5-carboxylate:NAD+ oxidoreductase, EC 1.2.1.88
   2 H2O + NAD + 3-Hydroxy-L-1-pyrroline-5-carboxylate ⇌ H+ + NADH + 4-Hydroxy-L-glutamate  (cytosol)
   Genes: CP022412_2_634

5. L-1-Pyrroline-3-hydroxy-5-carboxylate:NADP+ oxidoreductase, EC 1.2.1.88
   2 H2O + NADP + 3-Hydroxy-L-1-pyrroline-5-carboxylate ⇌ H+ + NADPH + 4-Hydroxy-L-glutamate  (cytosol)
   Genes: CP022412_2_634

6. L-erythro-4-Hydroxyglutamate:NAD+ oxidoreductase, EC 1.2.1.88
   2 H+ + NADH + 4-Hydroxy-L-glutamate ⇌ H2O + NAD + L-4-Hydroxyglutamatesemialdehyde  (cytosol)
   Genes: CP022412_2_634

Subsystem: L-proline degradation I